Cardiolipin Biosynthesis CL(18:1(11Z)/18:2(9Z,12Z)/18:3(9Z,12Z,15Z)/22:0) (SMP0081801, PW082817)

Organism: Arabidopsis thaliana
Category: Metabolite Pathway / Metabolic

Summary:
Cardiolipin (CL) is an important component of the inner mitochondrial membrane, and it is essential for the optimal function of numerous enzymes that are involved in mitochondrial energy metabolism (Wikipedia). Cardiolipin biosynthesis occurs mainly in the mitochondria. All membrane-localized enzymes are coloured dark green in the image. First, dihydroxyacetone phosphate (or glycerone phosphate) from glycolysis is used by the chloroplastic enzyme glycerol-3-phosphate dehydrogenase [NAD(+)] to synthesize sn-glycerol 3-phosphate. Second, the mitochondrial enzyme glycerol-3-phosphate acyltransferase esterifies an acyl-group to the sn-1 position of sn-glycerol 3-phosphate to form 1-acyl-sn-glycerol 3-phosphate (lysophosphatidic acid or LPA). Third, the enzyme 1-acyl-sn-glycerol-3-phosphate acyltransferase converts LPA into phosphatidic acid (PA or 1,2-diacyl-sn-glycerol 3-phosphate) by esterifying an acyl-group to the sn-2 position of the glycerol backbone. PA is then transferred to the inner mitochondrial membrane to continue cardiolipin synthesis. Fourth, magnesium-dependent phosphatidate cytidylyltransferase catalyzes the conversion of PA into CDP-diacylglycerol. Fifth, CDP-diacylglycerol--glycerol-3-phosphate 3-phosphatidyltransferase synthesizes phosphatidylglycerophosphate (PGP). Sixth, phosphatidylglycerophosphatase and protein-tyrosine phosphatase dephosphorylates PGP to form phosphatidylglycerol (PG). Last, cardiolipin synthase catalyzes the synthesis of cardiolipin by transferring a phosphatidyl group from a second CDP-diacylglycerol to PG. It requires a divalent metal cation cofactor.

Steps:
1. NADH + Dihydroxyacetone phosphate + Hydrogen Ion => NAD + Glycerol 3-phosphate; catalysed by Glycerol-3-phosphate dehydrogenase [NAD(+)], chloroplastic (DHAPRD)
2. Glycerol 3-phosphate + cis-Vaccenoyl-CoA => Coenzyme A + LPA(18:1(11Z)/0:0); catalysed by glycerol-3-phosphate acyltransferase 1 (GPAT1)
3. Linoleoyl-CoA + LPA(18:1(11Z)/0:0) => Coenzyme A + PA(18:1(11Z)/18:2(9Z,12Z)); catalysed by 1-acyl-sn-glycerol-3-phosphate acyltransferase 3 (LPAT3)
4. Transport: PA(18:1(11Z)/18:2(9Z,12Z)) [Mitochondrial Outer Membrane] => PA(18:1(11Z)/18:2(9Z,12Z)) [Mitochondrial Inner Membrane]
5. PA(18:1(11Z)/18:2(9Z,12Z)) + Cytidine triphosphate => CDP-DG(18:1(11Z)/18:2(9Z,12Z)) + Pyrophosphate; catalysed by Phosphatidate cytidylyltransferase 1 (CDS1); EC 2.7.7.41
6. CDP-DG(18:1(11Z)/18:2(9Z,12Z)) + Glycerol 3-phosphate => Cytidine monophosphate + PGP(18:1(11Z)/18:2(9Z,12Z)); catalysed by CDP-diacylglycerol--glycerol-3-phosphate 3-phosphatidyltransferase 1, chloroplastic (PGP1); EC 2.7.8.5
7. PGP(18:1(11Z)/18:2(9Z,12Z)) + Water => PG(18:1(11Z)/18:2(9Z,12Z)) + Phosphate; catalysed by Putative dual specificity protein phosphatase DSP8 (AT2G35680)
8. CDP-DG(18:3(9Z,12Z,15Z)/22:0) + PG(18:1(11Z)/18:2(9Z,12Z)) => Cytidine monophosphate + CL(18:1(11Z)/18:2(9Z,12Z)/18:3(9Z,12Z,15Z)/22:0); catalysed by Cardiolipin synthase (CMP-forming), mitochondrial (CLS)

Linked pathways:
Glycolysis via Dihydroxyacetone phosphate

Proteins:
Cardiolipin synthase (CMP-forming), mitochondrial (CLS, Q93YW7); Phosphatidate cytidylyltransferase 1 (CDS1, O04928); 1-acyl-sn-glycerol-3-phosphate acyltransferase 3 (LPAT3, Q9SYC8); Putative dual specificity protein phosphatase DSP8 (AT2G35680, Q9ZQP1); glycerol-3-phosphate acyltransferase 1 (GPAT1, Q9SHJ5); CDP-diacylglycerol--glycerol-3-phosphate 3-phosphatidyltransferase 1, chloroplastic (PGP1, O80952); Glycerol-3-phosphate dehydrogenase [NAD(+)] 1, chloroplastic (DHAPRD, Q9SCX9)

Metabolites:
CDP-DG(18:1(11Z)/18:2(9Z,12Z)); CDP-DG(18:3(9Z,12Z,15Z)/22:0); CL(18:1(11Z)/18:2(9Z,12Z)/18:3(9Z,12Z,15Z)/22:0); Coenzyme A; Cytidine monophosphate; Cytidine triphosphate; Dihydroxyacetone phosphate; Glycerol 3-phosphate; Hydrogen Ion; LPA(18:1(11Z)/0:0); Linoleoyl-CoA; NAD; NADH; PA(18:1(11Z)/18:2(9Z,12Z)); PG(18:1(11Z)/18:2(9Z,12Z)); PGP(18:1(11Z)/18:2(9Z,12Z)); Phosphate; Pyrophosphate; Water; cis-Vaccenoyl-CoA

References:
PMID 22409430, PMID 22303259, PMID 9628582, PMID 27862469, PMID 14593172, PMID 12897259, PMID 11130712, PMID 14993207, PMID 9085581, PMID 12068104, PMID 10617197